Model Exported from COBRA Toolbox (emilpaulitz/PCM), a genome-scale metabolic model of an organism or community that the file does not name: subsystems with one or two reactions (part 1 of 2)

UMP synthesis
1. CBP synthase (CBPS_h_EXP_1), EC 6.3.5.5
   H2O, water + 2 Adenosine 5-triphosphate + Glutamine + Bicarbonate → 2 Adenosine 5-diphosphate + Orthophosphate + Glutamate + 2 H+, proton + Carbamoyl phosphate  (chloroplast)
   Genes: ATAre_1_1G36360 and ATAre_1_3G27160
2. CBP synthase (CBPS_h_EXP_2), EC 6.3.5.5
   H2O, water + 2 Adenosine 5-triphosphate + Glutamine + Bicarbonate → 2 Adenosine 5-diphosphate + Orthophosphate + Glutamate + 2 H+, proton + Carbamoyl phosphate  (chloroplast)
   Genes: ATAre_1_1G36360 and ATAre_1_3G36590

CDP-diacylglycerol synthesis, chloroplast
1. CDP-diacylglycerol synthase (CDS_h_EXP_1), EC 2.7.7.41
   H+, proton [chloroplast] + Cytidine triphosphate [chloroplast] + [GP1001] PA(18:1(9Z)/16:0), prokaryotic [chloroplastMembrane] → Diphosphate, Pyrophosphate [chloroplast] + [GP1301] CDP-DG(18:1(9Z)/16:0), prokaryotic [chloroplastMembrane]
   Genes: ATAre_1_2G43310
2. CDP-diacylglycerol synthase (CDS_h_EXP_2), EC 2.7.7.41
   H+, proton [chloroplast] + Cytidine triphosphate [chloroplast] + [GP1001] PA(18:1(9Z)/16:0), prokaryotic [chloroplastMembrane] → Diphosphate, Pyrophosphate [chloroplast] + [GP1301] CDP-DG(18:1(9Z)/16:0), prokaryotic [chloroplastMembrane]
   Genes: ATAre_1_3G55330

MetaCyc:geranyl diphosphate biosynthesis
1. dimethylallyltranstransferase_d0 (DMAT_h), EC 2.5.1.1
   [PR0101] Isopentenyl_diphosphate + Dimethylallyl_diphosphate → Diphosphate, Pyrophosphate + Geranyl_diphosphate  (chloroplast)

THF recycling
1. For-THF ligase (ForTHFL_h), EC 6.3.4.3
   Adenosine 5-triphosphate + Formate + 5,6,7,8-Tetrahydrofolate → Adenosine 5-diphosphate + Orthophosphate + 10-Formyltetrahydrofolate  (chloroplast)

lysophosphatidic acid synthesis, chloroplast
1. glycerol 3-phosphate acyltransferase (GPAT_h1), EC 2.3.1.15
   sn-Glycerol 3-phosphate [chloroplast] + [FA0706] 16:0-acp [Hexadecanoyl-[acyl-carrier-protein]] [chloroplast] → holo-[acyl-carrier-protein] [chloroplast] + [GP1005] LPA(16:0/0:0) [chloroplastMembrane]
   Genes: ATAre_1_1G38440
2. glycerol 3-phosphate acyltransferase (GPAT_h2), EC 2.3.1.15
   sn-Glycerol 3-phosphate [chloroplast] + [FA0706] 18:1(9Z)-acp [Oleoyl-(acyl-carrier-protein)] [chloroplast] → holo-[acyl-carrier-protein] [chloroplast] + [GP1005] LPA(18:1(9Z)/0:0), prokaryotic [chloroplastMembrane]
   Genes: ATAre_1_1G38440

MetaCyc:L-glutamine biosynthesis I
1. Gln synthetase (GlnS_h), EC 6.3.1.2
   Adenosine 5-triphosphate + Glutamate + Ammonia → Adenosine 5-diphosphate + Orthophosphate + Glutamine + H+, proton  (chloroplast)
   Genes: ATAre_1_5G35410

MetaCyc:ammonia assimilation cycle I
1. Gln synthetase (GlnS_h), EC 6.3.1.2
   Adenosine 5-triphosphate + Glutamate + Ammonia → Adenosine 5-diphosphate + Orthophosphate + Glutamine + H+, proton  (chloroplast)
   Genes: ATAre_1_5G35410
2. L-glutamate:NAD+ oxidoreductase (transaminating) (R00093), EC 1.4.1.14
   NADH + alpha-Ketoglutarate, 2-Oxoglutarate + Glutamine + H+, proton → 2 Glutamate + NAD+  (chloroplast)
   Genes: ATAre_1_5G51380

glutamine synthesis
1. Gln synthetase (GlnS_h), EC 6.3.1.2
   Adenosine 5-triphosphate + Glutamate + Ammonia → Adenosine 5-diphosphate + Orthophosphate + Glutamine + H+, proton  (chloroplast)
   Genes: ATAre_1_5G35410

lipid remodeling, heat shock stress
1. heat Inducible Lipase (HIL_h4), EC 3.1.1.-
   H2O, water [chloroplast] + [GL0501] MGDG(18:3(9Z,12Z,15Z)/18:3(9Z,12Z,15Z)) [chloroplastMembrane] → H+, proton [chloroplast] + [FA0101] FA 18:3(9Z,12Z,15Z) [chloroplastMembrane] + [GL0401] MGMG(0:0/18:3(9Z,12Z,15Z)) [chloroplast]

MetaCyc:L-methionine biosynthesis II
1. H-Ser kinase (HSerK_h), EC 2.7.1.39
   Adenosine 5-triphosphate + Homoserine → Adenosine 5-diphosphate + H+, proton + O-Phosphohomoserine  (chloroplast)
   Genes: ATAre_1_2G16980
2. 5-Methyltetrahydropteroyltri-L-glutamate:L-homocysteine S-methyltransferase (R04405), EC 2.1.1.14
   5-Methyltetrahydropteroyltri-L-glutamate + Homocysteine → L-Methionine + Tetrahydropteroyltri-L-glutamate  (chloroplast)
   Genes: ATAre_1_5G28290

phosphatidic acid synthesis, chloroplast
1. 1-acyl-sn-glycerol-3-phosphate acyltransferase (LPAT_h1), EC 2.3.1.n4
   [FA0706] 16:0-acp [Hexadecanoyl-[acyl-carrier-protein]] [chloroplast] + [GP1005] LPA(16:0/0:0) [chloroplastMembrane] → holo-[acyl-carrier-protein] [chloroplast] + [GP1001] PA(16:0/16:0) [chloroplastMembrane]
2. 1-acyl-sn-glycerol-3-phosphate acyltransferase (LPAT_h2), EC 2.3.1.n4
   [FA0706] 16:0-acp [Hexadecanoyl-[acyl-carrier-protein]] [chloroplast] + [GP1005] LPA(18:1(9Z)/0:0), prokaryotic [chloroplastMembrane] → holo-[acyl-carrier-protein] [chloroplast] + [GP1001] PA(18:1(9Z)/16:0), prokaryotic [chloroplastMembrane]

MetaCyc:NADP biosynthesis
1. NAD kinase (NADK_h), EC 2.7.1.23
   Adenosine 5-triphosphate + NAD+ → NADP+ + Adenosine 5-diphosphate + H+, proton  (chloroplast)
   Genes: ATAre_1_1G29840

NADP synthesis
1. NAD kinase (NADK_h), EC 2.7.1.23
   Adenosine 5-triphosphate + NAD+ → NADP+ + Adenosine 5-diphosphate + H+, proton  (chloroplast)
   Genes: ATAre_1_1G29840

MetaCyc:nitrate reduction II (assimilatory)
1. Fd-NO2 reductase (NO2R_h), EC 1.7.7.1
   8 H+, proton + 6 Reduced ferredoxin + Nitrite → 2 H2O, water + 6 Oxidized ferredoxin + Ammonia  (chloroplast)
   Genes: ATAre_1_2G15760

nitrate assimilation
1. Fd-NO2 reductase (NO2R_h), EC 1.7.7.1
   8 H+, proton + 6 Reduced ferredoxin + Nitrite → 2 H2O, water + 6 Oxidized ferredoxin + Ammonia  (chloroplast)
   Genes: ATAre_1_2G15760

phosphatidylglycerophosphate synthesis, chloroplast
1. phosphatidylglycerol-phosphate synthase (PGPS_h), EC 2.7.8.5
   sn-Glycerol 3-phosphate [chloroplast] + [GP1301] CDP-DG(18:1(9Z)/16:0), prokaryotic [chloroplastMembrane] → H+, proton [chloroplast] + Cytidine 5-monophosphate [chloroplast] + [GP0501] PGP(18:1(9Z)/16:0), prokaryotic [chloroplastMembrane]
   Genes: ATAre_1_2G37480

NAD synthesis
1. Quinolinate synthase (QS_h), EC 2.5.1.72
   glycerone phosphate + iminoaspartate → 2 H2O, water + Orthophosphate + H+, proton + quinolinate  (chloroplast)
   Genes: ATAre_1_5G48310
2. quinolinic acid phosphoribosyltransferase (QAPRTase_h), EC 2.4.2.19
   2 H+, proton + quinolinate + 5-Phosphoribosyl 1-pyrophosphate → Diphosphate, Pyrophosphate + CO2, carbon dioxide + Nicotinic acid ribonucleotide  (chloroplast)

MetaCyc:L-glutamate biosynthesis IV
1. L-glutamate:NAD+ oxidoreductase (transaminating) (R00093), EC 1.4.1.14
   NADH + alpha-Ketoglutarate, 2-Oxoglutarate + Glutamine + H+, proton → 2 Glutamate + NAD+  (chloroplast)
   Genes: ATAre_1_5G51380

MetaCyc:nitric oxide biosynthesis I (plants)
1. L-arginine,NADPH:oxygen oxidoreductase (N-(omega)-hydroxyarginine-forming) (R00558)
   NADPH + O2, oxygen + L-Arginine + H+, proton → H2O, water + NADP+ + N(omega)-Hydroxyarginine  (chloroplast)
   Genes: ATAre_1_3G42700
2. N-(omega)-Hydroxyarginine,NADPH:oxygen oxidoreductase (nitric-oxide-forming) (R00111)
   NADPH + 2 O2, oxygen + H+, proton + 2 N(omega)-Hydroxyarginine → 2 H2O, water + NADP+ + 2 L-Citrulline + 2 Nitric oxide  (chloroplast)
   Genes: ATAre_1_3G42700

MetaCyc:glutathione-peroxide redox reactions
1. glutathione:NADP+ oxidoreductase (R00115), EC 1.8.1.7
   NADPH + H+, proton + Glutathione disulfide → NADP+ + 2 Glutathione  (chloroplast)
   Genes: ATAre_1_3G49690
2. glutathione:hydrogen-peroxide oxidoreductase (R00274)
   Hydrogen peroxide + 2 Glutathione → 2 H2O, water + Glutathione disulfide  (chloroplast)
   Genes: ATAre_1_4G38420
   Note: Imported from aragem model, gpr from Uniprot

MetaCyc:urea degradation II
1. urea amidohydrolase (R00131)
   H2O, water + 2 H+, proton + Urea → CO2, carbon dioxide + 2 Ammonia  (chloroplast)
   Note: Evidence and GPR from Uniprot or BRENDA

MetaCyc:L-methionine degradation I (to L-homocysteine)
1. S-adenosyl-L-homocysteine hydrolase (R00192)
   H2O, water + Adenosylhomocysteine → Adenosine + Homocysteine  (chloroplast)
   Note: Evidence and GPR from Uniprot or BRENDA

MetaCyc:S-adenosyl-L-methionine salvage II
1. S-adenosyl-L-homocysteine hydrolase (R00192)
   H2O, water + Adenosylhomocysteine → Adenosine + Homocysteine  (chloroplast)
   Note: Evidence and GPR from Uniprot or BRENDA
2. 5-Methyltetrahydropteroyltri-L-glutamate:L-homocysteine S-methyltransferase (R04405), EC 2.1.1.14
   5-Methyltetrahydropteroyltri-L-glutamate + Homocysteine → L-Methionine + Tetrahydropteroyltri-L-glutamate  (chloroplast)
   Genes: ATAre_1_5G28290

MetaCyc:glycine degradation
1. L-serine ammonia-lyase (R00220), EC 4.3.1.19
   Serine → Pyruvate + Ammonia  (chloroplast)
   Genes: ATAre_1_3G18720

MetaCyc:L-alanine degradation II (to D-lactate)
1. L-glutamate:NAD+ oxidoreductase (deaminating) (R00243)
   H2O, water + Glutamate + NAD+ → NADH + alpha-Ketoglutarate, 2-Oxoglutarate + H+, proton + Ammonia  (chloroplast)
   Genes: ATAre_1_5G51380
   Note: Imported from aragem model, gpr from Uniprot
2. L-glutamate:NAD+ oxidoreductase (deaminating) (reversible) (R00243_REV)
   NADH + alpha-Ketoglutarate, 2-Oxoglutarate + H+, proton + Ammonia → H2O, water + Glutamate + NAD+  (chloroplast)
   Genes: ATAre_1_5G51380
   Note: Imported from aragem model, gpr from Uniprot

MetaCyc:L-glutamate degradation I
1. L-glutamate:NAD+ oxidoreductase (deaminating) (R00243)
   H2O, water + Glutamate + NAD+ → NADH + alpha-Ketoglutarate, 2-Oxoglutarate + H+, proton + Ammonia  (chloroplast)
   Genes: ATAre_1_5G51380
   Note: Imported from aragem model, gpr from Uniprot
2. L-glutamate:NAD+ oxidoreductase (deaminating) (reversible) (R00243_REV)
   NADH + alpha-Ketoglutarate, 2-Oxoglutarate + H+, proton + Ammonia → H2O, water + Glutamate + NAD+  (chloroplast)
   Genes: ATAre_1_5G51380
   Note: Imported from aragem model, gpr from Uniprot

MetaCyc:superoxide radicals degradation
1. superoxide:superoxide oxidoreductase (R00275), EC 1.15.1.1
   2 H+, proton + 2 Superoxide → O2, oxygen + Hydrogen peroxide  (chloroplast)
   Genes: ATAre_1_2G26870
2. superoxide:superoxide oxidoreductase (reversible) (R00275_REV), EC 1.15.1.1
   O2, oxygen + Hydrogen peroxide → 2 H+, proton + 2 Superoxide  (chloroplast)
   Genes: ATAre_1_2G26870

MetaCyc:UDP-alpha-D-glucuronate biosynthesis (from UDP-glucose)
1. UDP-glucose:NAD+ 6-oxidoreductase (R00286)
   H2O, water + UDP-Glucose + 2 NAD+ → 2 NADH + UDP-glucuronate  (chloroplast)
   Note: Evidence and GPR from Uniprot or BRENDA

Pentose and glucuronate interconversions
1. UDP-glucose:NAD+ 6-oxidoreductase (R00286)
   H2O, water + UDP-Glucose + 2 NAD+ → 2 NADH + UDP-glucuronate  (chloroplast)
   Note: Evidence and GPR from Uniprot or BRENDA
2. ATP:D-glucuronate 1-phosphotransferase (R01476)
   Adenosine 5-triphosphate + H+, proton + D-Glucuronate → Adenosine 5-diphosphate + D-Glucuronate 1-phosphate  (chloroplast)
   Note: Evidence and GPR from Uniprot or BRENDA

MetaCyc:UDP-beta-L-rhamnose biosynthesis
1. UDP-glucose 4,6-hydro-lyase (UDP-4-dehydro-6-deoxy-D-glucose-forming) (R00293)
   UDP-Glucose + 2 H+, proton → H2O, water + UDP-4-dehydro-6-deoxy-D-glucose  (chloroplast)
   Note: Evidence and GPR from Uniprot or BRENDA

MetaCyc:malate-oxaloacetate shuttle I
1. (S)-malate:NAD+ oxidoreductase (R00342), EC 1.1.1.37
   Malate + NAD+ → NADH + Oxaloacetate + H+, proton  (chloroplast)
   Genes: ATAre_1_3G42780
2. (S)-malate:NAD+ oxidoreductase (reversible) (R00342_REV), EC 1.1.1.37
   NADH + Oxaloacetate + H+, proton → Malate + NAD+  (chloroplast)
   Genes: ATAre_1_3G42780

MetaCyc:allantoin degradation to glyoxylate II
1. ureidoglycine aminohydrolase; (R05554)
   H2O, water + H+, proton + (S)-Ureidoglycine → (S)-Ureidoglycolate + Ammonia  (chloroplast)
   Note: Evidence and GPR from Uniprot or BRENDA
2. (S)-ureidoglycolate amidohydrolase (decarboxylating) (R00469)
   H2O, water + 2 H+, proton + (S)-Ureidoglycolate → Glyoxylate + CO2, carbon dioxide + 2 Ammonia  (chloroplast)
   Note: Evidence and GPR from Uniprot or BRENDA

MetaCyc:L-asparagine degradation I
1. L-asparagine amidohydrolase (R00485)
   H2O, water + L-Asparagine → Aspartate + Ammonia  (chloroplast)
   Note: Evidence and GPR from Uniprot or BRENDA

MetaCyc:glutathione biosynthesis
1. L-glutamate:L-cysteine gamma-ligase (ADP-forming) (R00894), EC 6.3.2.2
   Adenosine 5-triphosphate + Glutamate + Cysteine → Adenosine 5-diphosphate + Orthophosphate + gamma-L-Glutamyl-L-cysteine  (chloroplast)
   Genes: ATAre_1_4G29780
2. gamma-L-glutamyl-L-cysteine:glycine ligase (ADP-forming) (R00497)
   Adenosine 5-triphosphate + Glycine + gamma-L-Glutamyl-L-cysteine → Adenosine 5-diphosphate + Orthophosphate + Glutathione + 2 H+, proton  (chloroplast)
   Genes: ATAre_1_5G33460
   Note: Imported from aragem model, gpr from Uniprot

MetaCyc:L-asparagine biosynthesis I
1. L-aspartate:L-glutamine amido-ligase (AMP-forming) (R00578), EC 6.3.5.4
   H2O, water + Adenosine 5-triphosphate + Aspartate + Glutamine → Adenosine 5-monophosphate + Diphosphate, Pyrophosphate + Glutamate + H+, proton + L-Asparagine  (chloroplast)

MetaCyc:L-serine biosynthesis II
1. L-serine:pyruvate aminotransferase (R00585)
   Pyruvate + H+, proton + Serine → L-Alanine + Hydroxypyruvate  (chloroplast)
   Note: Evidence and GPR from Uniprot or BRENDA
2. L-serine:pyruvate aminotransferase (reversible) (R00585_REV)
   L-Alanine + Hydroxypyruvate → Pyruvate + H+, proton + Serine  (chloroplast)
   Note: Evidence and GPR from Uniprot or BRENDA

MetaCyc:L-arginine degradation I (arginase pathway)
1. L-ornithine:2-oxo-acid aminotransferase (R00667)
   alpha-Ketoglutarate, 2-Oxoglutarate + L-Ornithine + H+, proton → Glutamate + L-glutamic  (chloroplast)
   Genes: ATAre_1_3G58110
   Note: Evidence and GPR from Uniprot or BRENDA
2. L-ornithine:2-oxo-acid aminotransferase (reversible) (R00667_REV)
   Glutamate + L-glutamic → alpha-Ketoglutarate, 2-Oxoglutarate + L-Ornithine + H+, proton  (chloroplast)
   Genes: ATAre_1_3G58110
   Note: Evidence and GPR from Uniprot or BRENDA

MetaCyc:L-ornithine biosynthesis II
1. L-ornithine:2-oxo-acid aminotransferase (R00667)
   alpha-Ketoglutarate, 2-Oxoglutarate + L-Ornithine + H+, proton → Glutamate + L-glutamic  (chloroplast)
   Genes: ATAre_1_3G58110
   Note: Evidence and GPR from Uniprot or BRENDA
2. L-ornithine:2-oxo-acid aminotransferase (reversible) (R00667_REV)
   Glutamate + L-glutamic → alpha-Ketoglutarate, 2-Oxoglutarate + L-Ornithine + H+, proton  (chloroplast)
   Genes: ATAre_1_3G58110
   Note: Evidence and GPR from Uniprot or BRENDA

MetaCyc:pyruvate fermentation to (S)-lactate
1. (S)-lactate:NAD+ oxidoreductase (R00703)
   (S)-Lactate + NAD+ → NADH + Pyruvate + 2 H+, proton  (chloroplast)
   Note: Evidence and GPR from Uniprot or BRENDA
2. (S)-lactate:NAD+ oxidoreductase (reversible) (R00703_REV)
   NADH + Pyruvate + 2 H+, proton → (S)-Lactate + NAD+  (chloroplast)
   Note: Evidence and GPR from Uniprot or BRENDA

MetaCyc:4-aminobutanoate degradation IV
1. succinate-semialdehyde:NAD+ oxidoreductase (R00713)
   H2O, water + Succinate semialdehyde + NAD+ → NADH + Succinate + H+, proton  (chloroplast)
   Note: Evidence and GPR from Uniprot or BRENDA

MetaCyc:glycine biosynthesis
1. L-threonine acetaldehyde-lyase (glycine-forming) (R00751)
   L-Threonine → Glycine + Acetaldehyde  (chloroplast)
   Note: Evidence and GPR from Uniprot or BRENDA
2. L-threonine acetaldehyde-lyase (glycine-forming) (reversible) (R00751_REV)
   Glycine + Acetaldehyde → L-Threonine  (chloroplast)
   Note: Evidence and GPR from Uniprot or BRENDA

MetaCyc:D-mannose degradation I
1. D-mannose-6-phosphate aldose-ketose-isomerase (R00772)
   2 H+, proton + D-Mannose 6-phosphate → D-Fructose 6-phosphate  (chloroplast)
   Note: Evidence and GPR from Uniprot or BRENDA

MetaCyc:mannitol biosynthesis
1. D-mannose-6-phosphate aldose-ketose-isomerase (R00772)
   2 H+, proton + D-Mannose 6-phosphate → D-Fructose 6-phosphate  (chloroplast)
   Note: Evidence and GPR from Uniprot or BRENDA
2. D-mannitol-1-phosphate:NADP+ 6-oxidoreductase (R01817)
   NADPH + 3 H+, proton + D-Mannose 6-phosphate → NADP+ + D-Mannitol 1-phosphate  (chloroplast)
   Note: Evidence and GPR from Uniprot or BRENDA

MetaCyc:mannitol degradation II
1. D-mannose-6-phosphate aldose-ketose-isomerase (R00772)
   2 H+, proton + D-Mannose 6-phosphate → D-Fructose 6-phosphate  (chloroplast)
   Note: Evidence and GPR from Uniprot or BRENDA

Aminobenzoate degradation
1. phenol,NADPH:oxogen oxidoreductase (2-hydroxylating) (R00815)
   NADPH + O2, oxygen + H+, proton + Phenol → H2O, water + NADP+ + Catechol  (chloroplast)
   Note: Evidence and GPR from Uniprot or BRENDA

MetaCyc:trehalose biosynthesis I
1. UDP-glucose:D-glucose-6-phosphate 1-alpha-D-glucosyltransferase (R00836)
   UDP-Glucose + D-Glucose 6-phosphate → Uridine diphosphate + H+, proton + alpha,alpha'-Trehalose 6-phosphate  (chloroplast)
   Note: Evidence and GPR from Uniprot or BRENDA

MetaCyc:glycerol-3-phosphate shuttle
1. sn-Glycerol-3-phosphate:NAD+ 2-oxidoreductase (R00842), EC 1.1.1.8
   NADH + H+, proton + glycerone phosphate → sn-Glycerol 3-phosphate + NAD+  (chloroplast)

MetaCyc:glycerol degradation I
1. ATP:glycerol 3-phosphotransferase (R00847)
   Adenosine 5-triphosphate + Glycerol → Adenosine 5-diphosphate + H+, proton + sn-Glycerol 3-phosphate  (chloroplast)
   Note: Evidence and GPR from Uniprot or BRENDA
2. ATP:glycerol 3-phosphotransferase (reversible) (R00847_REV)
   Adenosine 5-diphosphate + H+, proton + sn-Glycerol 3-phosphate → Adenosine 5-triphosphate + Glycerol  (chloroplast)
   Note: Evidence and GPR from Uniprot or BRENDA

MetaCyc:GDP-L-fucose biosynthesis I (from GDP-D-mannose)
1. GDP-alpha-D-mannose 4,6-hydro-lyase (GDP-4-dehydro-alpha-D-rhamnose-forming); (R00888)
   GDP-mannose → H2O, water + GDP-4-dehydro-6-deoxy-D-mannose  (chloroplast)
   Note: Evidence and GPR from Uniprot or BRENDA

MetaCyc:L-cysteine biosynthesis I
1. O3-acetyl-L-serine:hydrogen-sulfide 2-amino-2-carboxyethyltransferase; (R00897), EC 2.5.1.47
   O-Acetyl-L-serine + Hydrosulfide → Acetate + Cysteine  (chloroplast)
   Genes: ATAre_1_2G41930

MetaCyc:glutathione degradation
1. L-cysteinylglycine dipeptidase (R00899_EXP_1)
   H2O, water + Cys-Gly → Glycine + Cysteine  (chloroplast)
   Genes: ATAre_1_4G37490
   Note: Imported from aragem model, gpr from Uniprot
2. L-cysteinylglycine dipeptidase (R00899_EXP_2)
   H2O, water + Cys-Gly → Glycine + Cysteine  (chloroplast)
   Genes: ATAre_1_4G37500
   Note: Imported from aragem model, gpr from Uniprot

MetaCyc:pyrimidine nucleobases salvage I
1. UMP:diphosphate phospho-alpha-D-ribosyltransferase (R00966)
   Diphosphate, Pyrophosphate + Uridine 5-phosphate → 5-Phosphoribosyl 1-pyrophosphate + Uracil  (chloroplast)
   Genes: ATAre_1_3G48970
2. UMP:diphosphate phospho-alpha-D-ribosyltransferase (reversible) (R00966_REV)
   5-Phosphoribosyl 1-pyrophosphate + Uracil → Diphosphate, Pyrophosphate + Uridine 5-phosphate  (chloroplast)
   Genes: ATAre_1_3G48970

MetaCyc:pyrimidine salvage pathway
1. UMP:diphosphate phospho-alpha-D-ribosyltransferase (R00966)
   Diphosphate, Pyrophosphate + Uridine 5-phosphate → 5-Phosphoribosyl 1-pyrophosphate + Uracil  (chloroplast)
   Genes: ATAre_1_3G48970
2. UMP:diphosphate phospho-alpha-D-ribosyltransferase (reversible) (R00966_REV)
   5-Phosphoribosyl 1-pyrophosphate + Uracil → Diphosphate, Pyrophosphate + Uridine 5-phosphate  (chloroplast)
   Genes: ATAre_1_3G48970

MetaCyc:adenosine deoxyribonucleotides de novo biosynthesis I
1. ATP:dADP phosphotransferase (R01137), EC 2.7.4.6
   Adenosine 5-triphosphate + dADP → Adenosine 5-diphosphate + dATP  (chloroplast)
   Genes: ATAre_1_5G61000

MetaCyc:phytate degradation I
1. 1D-myo-inositol 1-phosphate phosphohydrolase (R01185)
   H2O, water + Inositol 1-phosphate → Orthophosphate + 2 H+, proton + myo-Inositol  (chloroplast)
   Genes: ATAre_1_1G37610
   Note: Imported from aragem model, gpr from Uniprot

MetaCyc:D-myo-inositol (1,4,5)-trisphosphate degradation
1. 1D-myo-inositol 4-phosphate phosphohydrolase (R01186)
   H2O, water + myo-Inositol 4-phosphate → Orthophosphate + 2 H+, proton + myo-Inositol  (chloroplast)
   Genes: ATAre_1_1G37610
   Note: Imported from aragem model, gpr from Uniprot

MetaCyc:myo-inositol biosynthesis
1. 1D-myo-inositol 3-phosphate phosphohydrolase (R01187)
   H2O, water + 1D-myo-Inositol 3-phosphate → Orthophosphate + 2 H+, proton + myo-Inositol  (chloroplast)
   Genes: ATAre_1_1G37610
   Note: Imported from aragem model, gpr from Uniprot

MetaCyc:photosynthesis light reactions I (plastocyanin)
1. Ferredoxin:NADP+ oxidoreductase (R01195), EC 1.18.1.2
   NADP+ + H+, proton + 2 Reduced ferredoxin → NADPH + 2 Oxidized ferredoxin  (chloroplast)
   Genes: ATAre_1_1G28410 and ATAre_1_5G63920
2. Ferredoxin:NADP+ oxidoreductase (reversible) (R01195_REV), EC 1.18.1.2
   NADPH + 2 Oxidized ferredoxin → NADP+ + H+, proton + 2 Reduced ferredoxin  (chloroplast)
   Genes: ATAre_1_1G28410 and ATAre_1_5G63920

MetaCyc:guanine and guanosine salvage III
1. ATP:guanosine 5'-phosphotransferase (R01228)
   Adenosine 5-triphosphate + H+, proton + Guanosine → Adenosine 5-diphosphate + GMP  (chloroplast)
   Note: Evidence and GPR from Uniprot or BRENDA

MetaCyc:homocysteine and cysteine interconversion
1. L-serine hydro-lyase (adding homocysteine; L-cystathionine-forming) (R01290)
   Homocysteine + Serine → H2O, water + Cystathionine  (chloroplast)
   Genes: ATAre_1_2G41930
   Note: Evidence and GPR from Uniprot or BRENDA
2. L-serine hydro-lyase (adding homocysteine; L-cystathionine-forming) (reversible) (R01290_REV)
   H2O, water + Cystathionine → Homocysteine + Serine  (chloroplast)
   Genes: ATAre_1_2G41930
   Note: Evidence and GPR from Uniprot or BRENDA

MetaCyc:ketogenesis
1. (S)-3-hydroxy-3-methylglutaryl-CoA acetoacetate-lyase (acetyl-CoA-forming) (R01360)
   (S)-3-Hydroxy-3-methylglutaryl-CoA → [FA0705] CoA 2:0 [Acetyl coenzyme A] + 4 H+, proton + Acetoacetate  (chloroplast)
   Note: Evidence and GPR from Uniprot or BRENDA
2. acetyl-CoA:acetoacetyl-CoA C-acetyltransferase (thioester-hydrolysing, carboxymethyl-forming) (R01978)
   H2O, water + [FA0705] CoA 2:0 [Acetyl coenzyme A] + Acetoacetyl-CoA → (S)-3-Hydroxy-3-methylglutaryl-CoA + CoA  (chloroplast)
   Note: Evidence and GPR from Uniprot or BRENDA

Styrene degradation
1. 4-fumarylacetoacetate fumarylhydrolase (R01364)
   2 H+, proton + Acetoacetate + Fumarate → H2O, water + 4-Fumarylacetoacetate  (chloroplast)
   Note: Evidence and GPR from Uniprot or BRENDA
2. AMID5 (R05551)
   H2O, water + H+, proton + Acrylamide → Acrylic acid + Ammonia  (chloroplast)
   Note: Evidence and GPR from Uniprot or BRENDA